One subsystem of SRR9221957.asm1 (Gibbons-Lab/2021_microbiome_course_data), a genome-scale metabolic model of an organism or community that the file does not name: 5 reactions and 1 gene.
The model file names no subsystems; reactions are grouped by the subsystem or pathway that their identifiers have in BiGG, VMH, KEGG or MetaCyc, so a group may be only a fragment of its pathway.

1. Fatty acid  CoA ligase  hexadecanoate, EC 6.2.1.3
   ATP + CoA + Hexadecanoate (n-C16:0) => AMP + Palmitoyl-CoA (n-C16:0CoA) + Diphosphate  (cytosol)
   Genes: k79_63_63

2. Fatty acid  CoA ligase  hexadecenoate
   ATP + CoA + Hexadecenoate (n-C16:1) => AMP + Hexadecenoyl-CoA (n-C16:1CoA) + Diphosphate  (cytosol)
   Genes: k79_63_63

3. Fatty acid  CoA ligase  octadecanoate, EC 6.2.1.3
   ATP + CoA + Octadecanoate (n-C18:0) => AMP + Diphosphate + Stearoyl-CoA (n-C18:0CoA)  (cytosol)
   Genes: k79_63_63

4. Fatty acid  CoA ligase  octadecenoate
   ATP + CoA + Octadecenoate (n-C18:1) => AMP + Octadecenoyl-CoA (n-C18:1CoA) + Diphosphate  (cytosol)
   Genes: k79_63_63

5. Fatty-acid--CoA ligase (octanoate), EC 6.2.1.3
   ATP + CoA + Octanoate (n-C8:0) => AMP + Octanoyl-CoA (n-C8:0CoA) + Diphosphate  (cytosol)
   Genes: k79_63_63

Subsystem: Fatty acid activation